Cardiolipin Biosynthesis CL(18:1(11Z)/22:5(4Z,7Z,10Z,13Z,16Z)/18:2(9Z,12Z)/18:1(11Z)) (SMP0078968, PW079984)

Organism: Bos taurus
Category: Metabolic

Summary
Cardiolipin (CL) is an important component of the inner mitochondrial membrane where it constitutes about 20% of the total lipid composition. It is essential for the optimal function of numerous enzymes that are involved in mitochondrial energy metabolism. (Wikipedia) Cardiolipin biosynthesis occurs mainly in the mitochondria, but there also exists an alternative synthesis route for CDP-diacylglycerol that takes place in the endoplasmic reticulum. This second route may supplement this pathway. All membrane-localized enzymes are coloured dark green in the image. First, dihydroxyacetone phosphate (or glycerone phosphate) from glycolysis is used by the cytosolic enzyme glycerol-3-phosphate dehydrogenase [NAD(+)] to synthesize sn-glycerol 3-phosphate. Second, the mitochondrial outer membrane enzyme glycerol-3-phosphate acyltransferase esterifies an acyl-group to the sn-1 position of sn-glycerol 3-phosphate to form 1-acyl-sn-glycerol 3-phosphate (lysophosphatidic acid or LPA). Third, the enzyme 1-acyl-sn-glycerol-3-phosphate acyltransferase converts LPA into phosphatidic acid (PA or 1,2-diacyl-sn-glycerol 3-phosphate) by esterifying an acyl-group to the sn-2 position of the glycerol backbone. PA is then transferred to the inner mitochondrial membrane to continue cardiolipin synthesis. Fourth, magnesium-dependent phosphatidate cytidylyltransferase catalyzes the conversion of PA into CDP-diacylglycerol. Fifth, CDP-diacylglycerol--glycerol-3-phosphate 3-phosphatidyltransferase synthesizes phosphatidylglycerophosphate (PGP). Sixth, phosphatidylglycerophosphatase and protein-tyrosine phosphatase dephosphorylates PGP to form phosphatidylglycerol (PG). Last, cardiolipin synthase catalyzes the synthesis of cardiolipin by transferring a phosphatidyl group from a second CDP-diacylglycerol to PG. It requires a divalent metal cation cofactor.

Proteins
Glycerol-3-phosphate dehydrogenase [NAD(+)], cytoplasmic (GPD1, Q5EA88); Phosphatidate cytidylyltransferase 2 (CDS2, A0JNC1); Dihydroxyacetone phosphate acyltransferase (GNPAT, A4IF87); CDP-diacylglycerol--glycerol-3-phosphate 3-phosphatidyltransferase, mitochondrial (PGS1, Q2KJ28); CRLS1 protein (CRLS1, A5PJS7); Protein tyrosine phosphatase, mitochondrial 1 (PTPMT1, Q2NKZ7); 1-acyl-sn-glycerol-3-phosphate acyltransferase delta (AGPAT4, Q5E9R2)

Metabolites
CDP-DG(18:1(11Z)/22:5(4Z,7Z,10Z,13Z,16Z)); CDP-DG(18:2(9Z,12Z)/18:1(11Z)); CL(18:1(11Z)/22:5(4Z,7Z,10Z,13Z,16Z)/18:2(9Z,12Z)/18:1(11Z)); Coenzyme A; Cytidine monophosphate; Cytidine triphosphate; Dihydroxyacetone phosphate; Glycerol 3-phosphate; Hydrogen Ion; LPA(18:1(11Z)/0:0); NAD; NADH; Osbondoyl-CoA; PA(18:1(11Z)/22:5(4Z,7Z,10Z,13Z,16Z)); PG(18:1(11Z)/22:5(4Z,7Z,10Z,13Z,16Z)); PGP(18:1(11Z)/22:5(4Z,7Z,10Z,13Z,16Z)); Phosphate; Pyrophosphate; Water; cis-Vaccenoyl-CoA

Reactions and transport
1. NADH + Dihydroxyacetone phosphate + Hydrogen Ion => NAD + Glycerol 3-phosphate; enzyme: Glycerol-3-phosphate dehydrogenase [NAD(+)], cytoplasmic (GPD1)
2. Glycerol 3-phosphate + cis-Vaccenoyl-CoA => Coenzyme A + LPA(18:1(11Z)/0:0); enzyme: Dihydroxyacetone phosphate acyltransferase (GNPAT)
3. Osbondoyl-CoA + LPA(18:1(11Z)/0:0) => Coenzyme A + PA(18:1(11Z)/22:5(4Z,7Z,10Z,13Z,16Z)); enzyme: 1-acyl-sn-glycerol-3-phosphate acyltransferase delta (AGPAT4)
4. Transport: PA(18:1(11Z)/22:5(4Z,7Z,10Z,13Z,16Z)) [Mitochondrial Outer Membrane] => PA(18:1(11Z)/22:5(4Z,7Z,10Z,13Z,16Z)) [Mitochondrial Inner Membrane]
5. Cytidine triphosphate + PA(18:1(11Z)/22:5(4Z,7Z,10Z,13Z,16Z)) => CDP-DG(18:1(11Z)/22:5(4Z,7Z,10Z,13Z,16Z)) + Pyrophosphate; enzyme: Phosphatidate cytidylyltransferase 2 (CDS2); EC 2.7.7.41
6. CDP-DG(18:1(11Z)/22:5(4Z,7Z,10Z,13Z,16Z)) + Glycerol 3-phosphate => Cytidine monophosphate + PGP(18:1(11Z)/22:5(4Z,7Z,10Z,13Z,16Z)); enzyme: CDP-diacylglycerol--glycerol-3-phosphate 3-phosphatidyltransferase, mitochondrial (PGS1); EC 2.7.8.5
7. Water + PGP(18:1(11Z)/22:5(4Z,7Z,10Z,13Z,16Z)) => PG(18:1(11Z)/22:5(4Z,7Z,10Z,13Z,16Z)) + Phosphate; enzyme: Protein tyrosine phosphatase, mitochondrial 1 (PTPMT1)
8. PG(18:1(11Z)/22:5(4Z,7Z,10Z,13Z,16Z)) + CDP-DG(18:2(9Z,12Z)/18:1(11Z)) => Cytidine monophosphate + CL(18:1(11Z)/22:5(4Z,7Z,10Z,13Z,16Z)/18:2(9Z,12Z)/18:1(11Z)); enzyme: CRLS1 protein (CRLS1)

Linked pathways
Glycolysis via Dihydroxyacetone phosphate